Base excision repair - Methanocaldococcus lauensis SG7
KEGG pathway mesg03410
Organism: Methanocaldococcus lauensis SG7 (Prokaryotes > Archaea > Methanobacteriota > Methanocaldococcus)
Genes are placed on KEGG's reference pathway by orthology. The organism may not use every step.
Class: Genetic Information Processing > Replication and repair

Base excision repair (BER) is the predominant DNA damage repair pathway for the processing of small base lesions, derived from oxidation and alkylation damages. BER is normally defined as DNA repair initiated by lesion-specific DNA glycosylases and completed by either of the two sub-pathways: short-patch BER where only one nucleotide is replaced and long-patch BER where 2-13 nucleotides are replaced. Each sub-pathway of BER relies on the formation of protein complexes that assemble at the site of the DNA lesion and facilitate repair in a coordinated fashion. This process of complex formation appears to provide an increase in specificity and efficiency to the BER pathway, thereby facilitating the maintenance of genome integrity by preventing the accumulation of highly toxic repair intermediates.

## Genes
* nth (MLAUSG7_1611): Endonuclease III [K10773; EC 3.2.2.-, 4.2.99.18]
* pcn (MLAUSG7_0483): DNA polymerase sliding clamp [K04802]
* fen (MLAUSG7_1207): Flap endonuclease 1 [K04799; EC 3.1.-.-]
* lig (MLAUSG7_0395): DNA ligase [K10747; EC 6.5.1.1, 6.5.1.6, 6.5.1.7]
* MLAUSG7_1029: Xylose isomerase domain protein TIM barrel [K01151; EC 3.1.21.2]
* MLAUSG7_0327: Single-stranded-DNA-specific exonuclease recJ [K07462; EC 3.1.-.-]
* recJ (MLAUSG7_1368): Single-stranded-DNA-specific exonuclease RecJ [K07462; EC 3.1.-.-]
